Organism: Escherichia coli O157:H7 str. TW14359
Category: Metabolite Pathway / Metabolic
Propagated by homology from SMP0000783

## Description
2,3-Dihydroxybenzoate is created from chorismate through isochorismate and 2,3-dihydroxy-2,3-dihydrobenzoate. The biosynthesis of 2,3-dihydroxybenzoate starts from chorismate being converted into isochorismate through isochorismate synthase entC. The N-terminal isochorismate lyase domain of EntB adds hydrogen to the pyruvate group of isochorismate to create 2,3-dihydro-2,3-dihydroxybenzoate. this latter compound to 2,3-dihydroxybenzoate is then converted by the catalyzation of EntA dehydrogenase. This compound then interacts with L-serine and ATP through the enterobactin synthase protein complex resulting in the production of enterobactin. Enterobactin is exported into the periplasmic space through the enterobactin exporter entS. Enterobactin is then exported into the environment through the outer membrane protein TolC. In the environment, enterobactin reacts with iron to produce ferric enterobactin. It is then imported into the periplasmic space through a ferric enterobactin outer membrane transport complex. Ferric enterobactin continues it's journey and enters the cytoplasm via a ferric enterobactin ABC transporter. Once inside the cytoplasm, ferric enterobactin spontaneously releases the iron ion from the enterobactin. Alternatively, it can react with water through an enterochelin esterase resulting in the release of 2,3-dihydroxybenzoylserine, Fe3+, and hydrogen ions.

## References
PMID 2536681, PMID 8655506, PMID 9795253, PMID 2521621, PMID 2139796, PMID 2521622, PMID 2974033, PMID 9278503, PMID 16738553, PMID 21166461, PMID 2533240, PMID 2526281, PMID 8905232, PMID 1826089, PMID 3040679, PMID 2525505

Pathway: Biosynthesis of Siderophore Group Nonribosomal Peptides (SMP0379030)